L-isoleucine biosynthesis I (from threonine) in Isoalcanivorax pacificus
Subsystem of Alcanivorax-pacificus (paromita98/RECONSTRUCTION-OF-GENOME-SCALE-METABOLIC-MODEL), a genome-scale metabolic model of Isoalcanivorax pacificus. It holds 23 reactions and 6 genes.

reaction | equation | compartment | EC | gene rule | PMID
rxn00165_c0: L-serine ammonia-lyase | L-Serine => NH3 + Pyruvate | cytosol | 4.3.1.19, 4.2.1.16 | - | -
rxn00003_c0: pyruvate:pyruvate acetaldehydetransferase (decarboxylating) | H+ + 2 Pyruvate => CO2 + ALCTT | cytosol | 2.2.1.6, 4.1.3.18 | (NZ_CP004387_1_1315113_1313485 or NZ_CP004387_1_705470_707179) and NZ_CP004387_1_707182_707664 | -
rxn02185_c0: 2-Acetolactate pyruvate-lyase (carboxylating) | ALCTT + TPP <=> Pyruvate + 2-Hydroxyethyl-ThPP | cytosol | 2.2.1.6, 4.1.3.18 | (NZ_CP004387_1_1315113_1313485 or NZ_CP004387_1_705470_707179) and NZ_CP004387_1_707182_707664 | -
rxn00011_c0: pyruvate:thiamin diphosphate acetaldehydetransferase (decarboxylating) | H+ + Pyruvate + TPP => CO2 + 2-Hydroxyethyl-ThPP | cytosol | 1.2.4.1 | (NZ_CP004387_1_1315113_1313485 or NZ_CP004387_1_705470_707179) and NZ_CP004387_1_707182_707664 | -
rxn03194_c0: (S)-2-Aceto-2-hydroxybutanoate pyruvate-lyase (carboxylating) | 2-Hydroxyethyl-ThPP + 2-Oxobutyrate <=> TPP + 2-Aceto-2-hydroxybutanoate | cytosol | 2.2.1.6, 4.1.3.18 | (NZ_CP004387_1_1315113_1313485 or NZ_CP004387_1_705470_707179) and NZ_CP004387_1_707182_707664 | -
rxn15491_c0: (S)-2-Acetolactate pyruvate-lyase (carboxylating) | TPP + (2S)-2-hydroxy-2-methyl-3-oxobutanoate <=> Pyruvate + 2-Hydroxyethyl-ThPP | cytosol | 2.2.1.6, 4.1.3.18 | (NZ_CP004387_1_1315113_1313485 or NZ_CP004387_1_705470_707179) and NZ_CP004387_1_707182_707664 | -
rxn08043_c0: pyruvate:2-oxobutanoate acetaldehydetransferase (decarboxylating) | H+ + Pyruvate + 2-Oxobutyrate => CO2 + 2-Aceto-2-hydroxybutanoate | cytosol | 2.2.1.6, 4.1.3.18 | (NZ_CP004387_1_1315113_1313485 or NZ_CP004387_1_705470_707179) and NZ_CP004387_1_707182_707664 | -
rxn03436_c0: (S)-2-Aceto-2-hydroxybutanoate:NADP+ oxidoreductase (isomerizing) | 2-Aceto-2-hydroxybutanoate <=> (R)-3-Hydroxy-3-methyl-2-oxopentanoate | cytosol | 1.1.1.86, 1.1.1.89 | NZ_CP004387_1_730089_731102 | -
rxn03435_c0: (R)-2,3-Dihydroxy-3-methylpentanoate:NADP+ oxidoreductase (isomerizing) | NADP + 2,3-Dihydroxy-3-methylvalerate <=> H+ + NADPH + (R)-3-Hydroxy-3-methyl-2-oxopentanoate | cytosol | 1.1.1.86, 1.1.1.89 | NZ_CP004387_1_730089_731102 | -
rxn08764_c0: ketol-acid reductoisomerase (2-Acetolactate) | H+ + NADPH + 2-Aceto-2-hydroxybutanoate <=> NADP + 2,3-Dihydroxy-3-methylvalerate | cytosol | 1.1.1.86, 1.1.1.89 | NZ_CP004387_1_730089_731102 | -
rxn03437_c0: (R)-2,3-Dihydroxy-3-methylpentanoate hydro-lyase | 2,3-Dihydroxy-3-methylvalerate => H2O + 3MOP | cytosol | 4.2.1.9 | NZ_CP004387_1_466888_465050 | -
rxn01575_c0: L-Isoleucine:2-oxoglutarate aminotransferase | 2-Oxoglutarate + L-Isoleucine <=> L-Glutamate + 3MOP | cytosol | 2.6.1.42 | - | -
rxn00806_c0: L-Leucine:2-oxoglutarate aminotransferase | 2-Oxoglutarate + L-Leucine <=> L-Glutamate + 4MOP | cytosol | 2.6.1.42 | - | -
rxn00903_c0: L-Valine:2-oxoglutarate aminotransferase | 2-Oxoglutarate + L-Valine <=> L-Glutamate + 3-Methyl-2-oxobutanoate | cytosol | 2.6.1.42 | - | -
rxn09889_c0: dihydroxy-acid dehydratase (2,3-dihydroxy-3-methylpentanoate) | 2,3-Dihydroxy-3-methylvalerate => H2O + (R)-2-Oxo-3-methylpentanoate | cytosol | 4.2.1.9 | NZ_CP004387_1_466888_465050 | -
rxn15021_c0: pyruvate:pyruvate acetaldehydetransferase (decarboxylating) | H+ + 2 Pyruvate => CO2 + (2S)-2-hydroxy-2-methyl-3-oxobutanoate | cytosol | 2.2.1.6, 4.1.3.18 | (NZ_CP004387_1_1315113_1313485 or NZ_CP004387_1_705470_707179) and NZ_CP004387_1_707182_707664 | -
rxn15466_c0: (R)-2,3-Dihydroxy-3-methylbutanoate:NADP+ oxidoreductase (isomerizing) | NADP + (2R)-2,3-dihydroxy-3-methylbutanoate <=> H+ + NADPH + (2S)-2-hydroxy-2-methyl-3-oxobutanoate | cytosol | 1.1.1.86, 1.1.1.89 | NZ_CP004387_1_730089_731102 | -
rxn15511_c0: (S)-2-Acetolactate methylmutase | (2S)-2-hydroxy-2-methyl-3-oxobutanoate <=> 2-Oxo-3-hydroxyisovalerate | cytosol | 1.1.1.86, 1.1.1.89 | NZ_CP004387_1_730089_731102 | -
rxn03068_c0: (R)-2,3-Dihydroxy-3-methylbutanoate:NADP+ oxidoreductase (isomerizing) | NADP + 2,3-Dihydroxy-isovalerate <=> H+ + NADPH + 2-Oxo-3-hydroxyisovalerate | cytosol | 1.1.1.86, 1.1.1.89 | NZ_CP004387_1_730089_731102 | -
rxn02186_c0: 2,3-Dihydroxy-3-methylbutanoate:NADP+ oxidoreductase (isomerizing) | H+ + ALCTT + NADPH => NADP + 2,3-Dihydroxy-isovalerate | cytosol | 1.1.1.86, 1.1.1.89 | NZ_CP004387_1_730089_731102 | -
rxn00898_c0: 2,3-Dihydroxy-3-methylbutanoate hydro-lyase | 2,3-Dihydroxy-isovalerate => H2O + 3-Methyl-2-oxobutanoate | cytosol | 4.2.1.9 | NZ_CP004387_1_466888_465050 | -
rxn00737_c0: L-threonine ammonia-lyase (2-oxobutanoate-forming) | L-Threonine => NH3 + 2-Oxobutyrate | cytosol | 4.3.1.19, 4.2.1.16 | NZ_CP004387_1_192970_194520 | -
rxn15467_c0: (R)-2,3-Dihydroxy-3-methylbutanoate hydro-lyase | (2R)-2,3-dihydroxy-3-methylbutanoate => H2O + 3-Methyl-2-oxobutanoate | cytosol | 4.2.1.9 | NZ_CP004387_1_466888_465050 | -